AGORA2 Escherichia coli H489: Glutamate metabolism
Organism: Escherichia coli H489
12 reactions and 22 genes.

1. D-Glutamate hydro-lyase (cyclizing)
   D-Glutamate ⇌ 5-Oxo-D-proline + H2O  (cytosol)
   Genes: ERGG_RS08015

2. glutamate racemase, EC 5.1.1.3
   D-Glutamate ⇌ L-glutamate  (cytosol)
   Genes: 656404.3.4264.peg

3. 4-aminobutyrate transaminase, EC 2.6.1.19
   4-Aminobutanoate + 2-Oxoglutarate ⇌ L-glutamate + Succinic semialdehyde  (cytosol)
   Genes: ERGG_RS17335 or ERGG_RS08175

4. L-Alanine Transaminase, EC 2.6.1.2
   2-Oxoglutarate + L-alanine ⇌ L-glutamate + Pyruvate  (cytosol)
   Genes: 656404.3.2126.peg

5. ATP:L-glutamate 1-phosphotransferase
   ATP + L-glutamate + H+ ⇌ ADP + L-Glutamyl 1-phosphate  (cytosol)
   Genes: ERGG_RS09435 or WP_000111269.1

6. Glutamine Synthetase, EC 6.3.1.2
   ATP + L-glutamate + Ammonium → ADP + L-glutamine + H+ + phosphate  (cytosol)
   Genes: 656404.3.4370_18.peg

7. glutaminase, EC 1.4.1.13, 1.4.7.1, 3.5.1.2, 3.5.1.38, 4.3.3.6, 6.3.4.2, 6.3.5.2, 6.3.5.4, 6.3.5.5
   L-glutamine + H2O → L-glutamate + Ammonium  (cytosol)
   Genes: 656404.3.1304.peg or 656404.3.248.peg

8. Glutamate Decarboxylase, EC 4.1.1.15
   L-glutamate + H+ → 4-Aminobutanoate + CO2  (cytosol)
   Genes: (ERGG_RS16605 or WP_000358924.1 or ERGG_RS03070 or WP_000372235.1) or (WP_000978651.1 or WP_001300904.1)

9. L-Glutamate:NADP+ oxidoreductase (transaminating), EC 1.4.1.13
   2 L-glutamate + NADP+ ⇌ 2-Oxoglutarate + L-glutamine + H+ + NADPH  (cytosol)
   Genes: (ERGG_RS08075 or ERGG_RS10935) and ERGG_RS10930

10. glutamate synthase (NADH2), EC 1.4.1.13
   2-Oxoglutarate + L-glutamine + H+ + NADH → 2 L-glutamate + NAD+  (cytosol)
   Genes: 656404.3.2484_2.peg or 656404.3.2485_1.peg

11. 1-pyrroline-5-carboxylate dehydrogenase, EC 1.5.1.12
   1-Pyrroline-5-carboxylate + 2 H2O + NAD+ → L-glutamate + H+ + NADH  (cytosol)
   Genes: ERGG_RS18845

12. 1-pyrroline-5-carboxylate dehydrogenase, EC 1.5.1.12
   L-Glutamate 5-semialdehyde + H2O + NAD+ → L-glutamate + 2 H+ + NADH  (cytosol)
   Genes: ERGG_RS18845

Genes: ERGG_RS17335, ERGG_RS08175, 656404.3.2126.peg, ERGG_RS09435, WP_000111269.1, 656404.3.4370_18.peg, ERGG_RS16605, WP_000358924.1, ERGG_RS03070, WP_000372235.1, WP_000978651.1, WP_001300904.1, ERGG_RS08015, 656404.3.1304.peg, 656404.3.248.peg, ERGG_RS08075, ERGG_RS10935, ERGG_RS10930, 656404.3.4264.peg, 656404.3.2484_2.peg, 656404.3.2485_1.peg, ERGG_RS18845